Cardiolipin Biosynthesis CL(13:0/i-13:0/i-13:0/i-13:0) (PW273422)

Organism: Mus musculus
Category: Metabolic
Propagated by homology from PW198923

Reactions among these elements:
1. Dihydroxyacetone phosphate + NADH => Glycerol 3-phosphate + NAD; enzyme: Glycerol-3-phosphate dehydrogenase [NAD(+)], cytoplasmic (Gpd1)

Proteins:
Glycerol-3-phosphate dehydrogenase [NAD(+)], cytoplasmic (Gpd1, P13707); Glycerol-3-phosphate dehydrogenase [NAD(+)], cytoplasmic (Gpd1, Q5DTS5); 1-Acyl-sn-glycerol-3-phosphate acyltransferase epsilon (Agpat5, Q9D1E8); 1-acyl-sn-glycerol-3-phosphate acyltransferase epsilon (Agpat5, Q8CGN6); Phosphatidate cytidylyltransferase 2 (Cds2, Q99L43); Phosphatidate cytidylyltransferase 2 (Cds2, Q6NSU1); CDP-diacylglycerol--glycerol-3-phosphate 3-phosphatidyltransferase, mitochondrial (Pgs1, Q8BHF7); CDP-diacylglycerol--glycerol-3-phosphate 3-phosphatidyltransferase, mitochondrial (Pgs1, Q8R4R7); Phosphatidylglycerophosphatase and protein-tyrosine phosphatase 1 (Ptpmt1, Q66GT5); Phosphatidylglycerophosphatase and protein-tyrosine phosphatase 1 (Ptpmt1, Q9D622); Glycerol-3-phosphate acyltransferase; Cardiolipin synthase

Genes in the diagram:
Gpam, Crls1

Metabolites:
CDP-DG(i-13:0/i-13:0); Coenzyme A; Cytidine monophosphate; Cytidine triphosphate; Dihydroxyacetone phosphate; Glycerol 3-phosphate; Hydrogen Ion; Isotridecanoyl-CoA; NAD; NADH; PG(16:0/16:0); Phosphate; Pyrophosphate; Tridecanoyl-CoA; Water

Description:
Cardiolipin (CL) is an important component of the inner mitochondrial membrane where it constitutes about 20% of the total lipid composition. It is essential for the optimal function of numerous enzymes that are involved in mitochondrial energy metabolism (Wikipedia). Cardiolipin biosynthesis occurs mainly in the mitochondria, but there also exists an alternative synthesis route for CDP-diacylglycerol that takes place in the endoplasmic reticulum. This second route may supplement this pathway. All membrane-localized enzymes are coloured dark green in the image. First, dihydroxyacetone phosphate (or glycerone phosphate) from glycolysis is used by the cytosolic enzyme glycerol-3-phosphate dehydrogenase [NAD(+)] to synthesize sn-glycerol 3-phosphate. Second, the mitochondrial outer membrane enzyme glycerol-3-phosphate acyltransferase esterifies an acyl-group to the sn-1 position of sn-glycerol 3-phosphate to form 1-acyl-sn-glycerol 3-phosphate (lysophosphatidic acid or LPA). Third, the enzyme 1-acyl-sn-glycerol-3-phosphate acyltransferase converts LPA into phosphatidic acid (PA or 1,2-diacyl-sn-glycerol 3-phosphate) by esterifying an acyl-group to the sn-2 position of the glycerol backbone. PA is then transferred to the inner mitochondrial membrane to continue cardiolipin synthesis. Fourth, magnesium-dependent phosphatidate cytidylyltransferase catalyzes the conversion of PA into CDP-diacylglycerol. Fifth, CDP-diacylglycerol--glycerol-3-phosphate 3-phosphatidyltransferase synthesizes phosphatidylglycerophosphate (PGP). Sixth, phosphatidylglycerophosphatase and protein-tyrosine phosphatase dephosphorylates PGP to form phosphatidylglycerol (PG). Last, cardiolipin synthase catalyzes the synthesis of cardiolipin by transferring a phosphatidyl group from a second CDP-diacylglycerol to PG. It requires a divalent metal cation cofactor.